One subsystem of AGORA2 Salmonella enterica subsp enterica serovar Agona str 07 O 05, a genome-scale metabolic model of Salmonella enterica subsp enterica serovar Agona str 07 O 05, version 2.01: 36 reactions and 30 genes.

- ATP + Cobinamide + H+ <-> Adenosyl cobinamide + triphosphate(5-) in the cytosol. Cobinamide adenyltransferase (EC 2.5.1.17), encoded by SA07_RS18060. MetaNetX MNXR81868.
- Adenosyl cobinamide + ATP -> Adenosyl cobinamide phosphate + ADP + H+ in the cytosol. Adenosyl cobinamide kinase (EC 2.7.1.156), encoded by SA07_RS21395 or (WP_000951827.1 or SA07_RS08955). MetaNetX MNXR81559.
- Adenosyl cobinamide phosphate + GTP + H+ -> Adenosine-GDP-cobinamide + Diphosphate in the cytosol. Adenosyl cobinamide phosphate guanyltransferase (EC 2.7.1.156), encoded by 1265611.3.3142_35.peg. MetaNetX MNXR356.
- Adenosine-GDP-cobinamide + N1-(alpha-D-ribosyl)-5,6-dimethylbenzimidazole -> Adenosylcobalamin + GMP + H+ in the cytosol. Adenosylcobalamin 5-phosphate synthase (EC 3.1.3.73), encoded by 1265611.3.3143_37.peg. MetaNetX MNXR81563.
- Adenosyl cobinamide + GTP -> Adenosyl cobinamide phosphate + GDP + H+ in the cytosol. Adenosyl cobinamide kinase (GTP) (EC 2.7.1.156), encoded by SA07_RS21395 or (SA07_RS08955 or WP_000951827.1). MetaNetX MNXR85460.
- 2 Cob(I)alamin + H+ + NAD+ <-> 2 Cob(II)alamin + NADH in the cytosol. NADH cobIIalamin oxidoreductase (EC 1.16.1.4), encoded by SA07_RS21220. MetaNetX MNXR84736.
- S-Adenosyl-L-methionine + cobalt-precorrin 3 -> S-Adenosyl-L-homocysteine + cobalt-precorrin 4 in the cytosol. precorrin-3B C17-methyltransferase (EC 2.1.1.131), encoded by 1265611.3.3132_9.peg or 1265611.3.3133_9.peg. MetaNetX MNXR68567.
- S-Adenosyl-L-methionine + Precorrin 1 <-> S-Adenosyl-L-homocysteine + dihydrosirohydrochlorin in the cytosol. S adenosyl L methionine precorrin 1 C methyltransferase, encoded by SA07_RS12865. MetaNetX MNXR6043.
- S-Adenosyl-L-methionine + Uroporphyrinogen III <-> S-Adenosyl-L-homocysteine + H+ + Precorrin 1 in the cytosol. S adenosyl L methionine uroporphyrinogen III C methyltransferase, encoded by SA07_RS12865. MetaNetX MNXR5475.
- S-Adenosyl-L-methionine + dihydrosirohydrochlorin -> S-Adenosyl-L-homocysteine + H+ + Precorrin 3 A in the cytosol. precorrin-2 C20-methyltransferase (EC 2.1.1.130), encoded by 1265611.3.3136.peg. MetaNetX MNXR4115.
- dihydrosirohydrochlorin + NAD+ -> H+ + NADH + sirohydrochlorin in the cytosol. sirohydrochlorin dehydrogenase (NAD) (EC 1.3.1.76, 2.1.1.107), encoded by 1265611.3.1254_1.peg or 1265611.3.1254_1.peg. MetaNetX MNXR69898.
- Co2+ + sirohydrochlorin -> cobalt-precorrin 2 + H+ in the cytosol. sirohydrochlorin cobaltochelatase, irreversible (EC 4.99.1.3), encoded by 1265611.3.3135_3.peg. MetaNetX MNXR85382.
- Fe2+ + sirohydrochlorin -> 3 H+ + Siroheme in the cytosol. sirohydrochlorin ferrochelatase (EC 2.1.1.107, 1.3.1.76, 4.99.1.4), encoded by SA07_RS21360 or SA07_RS12865. MetaNetX MNXR69900.
- S-Adenosyl-L-methionine + cobalt-precorrin 4 -> S-Adenosyl-L-homocysteine + cobalt-precorrin 5 + H+ in the cytosol. precorrin-4 C11-methyltransferase (EC 2.1.1.133), no gene assigned. MetaNetX MNXR68568.
- S-Adenosyl-L-methionine + cobalt-precorrin 5 + H2O -> Acetaldehyde + S-Adenosyl-L-homocysteine + cobalt-precorrin 6 + H+ in the cytosol. precorrin-5 C1-methyltransferase (EC 2.1.1.-), no gene assigned. MetaNetX MNXR68569.
- cobalt-precorrin 6 + H+ + NADPH -> cobalt-dihydro-precorrin 6 + NADP+ in the cytosol. precorrin-6A reductase (EC 1.3.1.54), encoded by 1265611.3.3134_15.peg. MetaNetX MNXR82030.
- 2 S-Adenosyl-L-methionine + cobalt-dihydro-precorrin 6 -> 2 S-Adenosyl-L-homocysteine + CO2 + cobalt-precorrin 8 + H+ in the cytosol. precorrin-6Y C5,15-methyltransferase (decarboxylating) (EC 2.1.1.132), encoded by 1265611.3.3129.peg. MetaNetX MNXR71639.
- cobalt-precorrin 8 <-> Cobyrinate in the cytosol. precorrin-8X methylmutase (EC 5.4.1.2), encoded by 1265611.3.3127_24.peg. MetaNetX MNXR82041.
- 2 ATP + Cobyrinate + 2 L-glutamine + H2O -> 2 ADP + Cob(II)yrinate a,c diamide + 2 L-glutamate + H+ + Diphosphate in the cytosol. Cob(II)yrinate a,c-diamide synthase (glutamine-hydrolysing) (EC 6.3.1.-), encoded by 1265611.3.3125_27.peg. MetaNetX MNXR82083.
- 2 Cob(II)yrinate a,c diamide + NADH -> 2 Cob(I)yrinate a,c diamide + H+ + NAD+ in the cytosol. cob(II)yrinic acid a,c-diamide reductase (EC 1.16.8.1), no gene assigned. MetaNetX MNXR71302.
- ATP + Cob(I)yrinate a,c diamide + H+ -> Adenosyl cobyrinate diamide + triphosphate(5-) in the cytosol. cob(I)yrinic acid a,c-diamide adenosyltransferase (EC 2.5.1.17), encoded by 1265611.3.2414_31.peg or 1265611.3.3110_31.peg. MetaNetX MNXR82082.
- Adenosyl cobyrinate diamide + 4 ATP + 4 L-glutamine + 4 H2O -> adenosyl-cobyric acid + 4 ADP + 4 L-glutamate + 4 H+ + 4 phosphate in the cytosol. adenosylcobyric acid synthase (glutamine-hydrolysing) (EC 6.3.5.10), encoded by 1265611.3.3141.peg. MetaNetX MNXR81554.
- adenosyl-cobyric acid + 1-Aminopropan-2-ol + ATP -> Adenosyl cobinamide + ADP + H+ + phosphate in the cytosol. adenosylcobinamide-phosphate synthase (EC 6.3.1.10), encoded by 1265611.3.2951.peg. MetaNetX MNXR81553.
- adenosyl-cobyric acid + D-1-Aminopropan-2-ol O-phosphate + ATP -> Adenosyl cobinamide phosphate + ADP + H+ + phosphate in the cytosol. adenosylcobinamide-phosphate synthase (EC 6.3.1.10), encoded by 1265611.3.3126.peg. MetaNetX MNXR469.
- S-Adenosyl-L-methionine + Cobalt-precorrin-5b -> S-Adenosyl-L-homocysteine + cobalt-precorrin 6 in the cytosol. Precorrin-5 C1-methyltransferase, step 2, encoded by 1265611.3.3128_13.peg. MetaNetX MNXR71638.
- 2 S-Adenosyl-L-methionine + Coproporphyrinogen III -> 2 CO2 + 2 5-Deoxyadenosine + 2 L-methionine + Protoporphyrinogen IX in the cytosol. Oxygen Independent coproporphyrinogen-III oxidase (EC 1.3.99.22), encoded by SA07_RS21750. MetaNetX MNXR1273.
- 3 Fumarate + Protoporphyrinogen IX -> Protoporphyrin + 3 Succinate in the cytosol. protoporphyrinogen oxidase (anaerobic) (EC 1.3.3.4), encoded by SA07_RS25650. MetaNetX MNXR69778.
- ATP + L-threonine -> ADP + H+ + L-Threonine O-3-phosphate in the cytosol. L threonine kinase (EC 2.7.1.177), no gene assigned. MetaNetX MNXR27465.
- H+ + L-Threonine O-3-phosphate -> D-1-Aminopropan-2-ol O-phosphate + CO2 in the cytosol. threonine-phosphate decarboxylase (EC 4.1.1.81), encoded by 1265611.3.4514.peg. MetaNetX MNXR5061.
- S-Adenosyl-L-methionine + Precorrin 3B -> S-Adenosyl-L-homocysteine + 3 H+ + Precorrin 4 in the cytosol. precorrin-3B C17-methyltransferase (EC 2.1.1.131), encoded by 1265611.3.3132_9.peg or 1265611.3.3133_9.peg. MetaNetX MNXR4114.
- S-Adenosyl-L-methionine + Precorrin 4 -> S-Adenosyl-L-homocysteine + H+ + Precorrin 5 in the cytosol. precorrin-4 C11-methyltransferase (EC 2.1.1.133), encoded by 1265611.3.3131.peg. MetaNetX MNXR4113.
- H+ + NADPH + Precorrin 6A -> NADP+ + Precorrin 6B in the cytosol. precorrin-6A reductase (EC 1.3.1.54), encoded by 1265611.3.3134_15.peg. MetaNetX MNXR83575.
- 2 S-Adenosyl-L-methionine + Precorrin 6B -> 2 S-Adenosyl-L-homocysteine + CO2 + 2 H+ + Precorrin 8 in the cytosol. precorrin-6Y C5,15-methyltransferase (decarboxylating) (EC 2.1.1.132), encoded by 1265611.3.3130_17.peg. MetaNetX MNXR82040.
- H+ + Precorrin 8 -> Hydrogenobyrinate in the cytosol. precorrin-8X methylmutase (EC 5.4.1.2), encoded by 1265611.3.3127_24.peg. MetaNetX MNXR83577.
- 2 ATP + 2 L-glutamine + H2O + Hydrogenobyrinate -> 2 ADP + 2 L-glutamate + H+ + Hydrogenobyrinate a,c diamide + Diphosphate in the cytosol. Hydrogenobyrinate  <=> Hydrogenobyrinate a,c diamide (EC 6.3.5.9, 6.3.5.11), encoded by 1265611.3.3125_27.peg. MetaNetX MNXR69835.
- N1-(5-Phospho-alpha-D-ribosyl)-5,6-dimethylbenzimidazole + H2O -> phosphate + N1-(alpha-D-ribosyl)-5,6-dimethylbenzimidazole in the cytosol. alpha-ribazole 5-phosphate phosphatase (EC 3.1.3.-), encoded by SA07_RS27315. MetaNetX MNXR4671.

Subsystem: Vitamin B12 metabolism